One subsystem of Path2Models BMID000000140420, a genome-scale metabolic model of Hirschia baltica (strain ATCC 49814 / DSM 5838 / IFAM 1418): 6 reactions.
The model assigns no subsystems; reactions are grouped by the KEGG pathway of their KEGG reaction, so a group may be only a fragment of its pathway. Arrows are two-way because the pipeline did not curate directions.

1. 4,5:9,10-diseco-3-hydroxy-5,9,17-trioxoandrosta-1(10),2-diene-4-oate hydrolase ( (2Z,4Z)-2-hydroxyhexa-2,4-dienoate-forming), EC 3.7.1.17
   H2O + 3-Hydroxy-5,9,17-trioxo-4,5:9,10-disecoandrosta-1(10),2-dien-4-oate <-> H(+) + 2-Hydroxy-cis-hex-2,4-dienoate + 9,17-dioxo-1,2,3,4,10,19-hexanorandrostan-5-oate  (intracellular)

2. 3,4-Dihydroxy-9,10-secoandrosta-1,3,5(10)-triene-9,17-dione:oxygen 4,5-oxidoreductase (decyclizing), EC 1.13.11.25
   H(+) + 3-Hydroxy-5,9,17-trioxo-4,5:9,10-disecoandrosta-1(10),2-dien-4-oate <-> 3,4-dihydroxy-9,10-secoandrosta-1,3,5(10)-triene-9,17-dione + dioxygen  (intracellular)

3. 3-hydroxy-9,10-secoandrosta-1,3,5(10)-triene-9,17-dione,FMNH2:oxygen oxidoreductase, EC 1.14.14.12
   H(+) + H2O + 3,4-dihydroxy-9,10-secoandrosta-1,3,5(10)-triene-9,17-dione + flavin mononucleotide <-> FMNH2 + dioxygen + 3-hydroxy-9,10-secoandrosta-1,3,5(10)-triene-9,17-dione  (intracellular)

4. R09885
   3-hydroxy-9,10-secoandrosta-1,3,5(10)-triene-9,17-dione <-> 9alpha-hydroxyandrosta-1,4-diene-3,17-dione  (intracellular)

5. androsta-1,4-diene-3,17-dione,NADH:oxygen oxidoreductase (9alpha-hydroxylating), EC 1.14.13.142
   H2O + 9alpha-hydroxyandrosta-1,4-diene-3,17-dione + NAD(+) <-> H(+) + NADH(2-) + androsta-1,4-diene-3,17-dione + dioxygen  (intracellular)

6. androstenedione:acceptor Delta1-oxidoreductase, EC 1.3.99.4
   androstenedione + an oxidized electron acceptor <-> AH2 + androsta-1,4-diene-3,17-dione  (intracellular)

Subsystem: Steroid degradation